EMBL GEMs Prevotella timonensis 4401737 DSM 22865 JCM 15640: Cell Envelope Biosynthesis
Organism: Prevotella timonensis 4401737 DSM 22865 JCM 15640
114 reactions and 25 genes.
The model file names no subsystems; reactions are grouped by the subsystem or pathway that their identifiers have in BiGG, VMH, KEGG or MetaCyc, so a group may be only a fragment of its pathway.

- Acetoacetyl-ACP + H+ + NADPH <=> (3R)-3-Hydroxyacyl-[acyl-carrier protein] + NADP+ in the cytosol. 3-oxoacyl-[acyl-carrier-protein] reductase (n-C4:0) (EC 1.1.1.100), encoded by fabG [WP_025072275_1].
- (3R)-3-Hydroxyacyl-[acyl-carrier protein] => But-2-enoyl-[acyl-carrier protein] + H2O in the cytosol. 3-hydroxyacyl-[acyl-carrier-protein] dehydratase (n-C4:0) (EC 4.2.1.58), no gene assigned.
- But-2-enoyl-[acyl-carrier protein] + H+ + NADH => Butyryl-ACP (n-C4:0ACP) + NAD+ in the cytosol. Enoyl-[acyl-carrier-protein] reductase (NADH) (n-C4:0) (EC 2.3.1.-), encoded by BN35_RS02600 [WP_025072156_1].
- Butyryl-ACP (n-C4:0ACP) + H+ + Malonyl-[acyl-carrier protein] => 3-Oxohexanoyl-[acyl-carrier protein] + Acyl carrier protein + CO2 in the cytosol. 3-oxoacyl-[acyl-carrier-protein] synthase (n-C6:0) (EC 2.3.1.86), encoded by fabF [WP_025071796_1] or BN35_RS11960 [WP_025072983_1].
- 3-Oxohexanoyl-[acyl-carrier protein] + H+ + NADPH <=> (R)-3-Hydroxyhexanoyl-[acyl-carrier protein] + NADP+ in the cytosol. 3-oxoacyl-[acyl-carrier-protein] reductase (n-C6:0) (EC 2.3.1.86), encoded by fabG [WP_025072275_1].
- (R)-3-Hydroxyhexanoyl-[acyl-carrier protein] => H2O + Trans-Hex-2-enoyl-[acyl-carrier protein] in the cytosol. 3-hydroxyacyl-[acyl-carrier-protein] dehydratase (n-C6:0) (EC 4.2.1.59), no gene assigned.
- H+ + NADH + Trans-Hex-2-enoyl-[acyl-carrier protein] => Hexanoyl-ACP (n-C6:0ACP) + NAD+ in the cytosol. Enoyl-[acyl-carrier-protein] reductase (NADH) (n-C6:0) (EC 2.3.1.-), encoded by BN35_RS02600 [WP_025072156_1].
- H+ + Hexanoyl-ACP (n-C6:0ACP) + Malonyl-[acyl-carrier protein] => 3-Oxooctanoyl-[acyl-carrier protein] + Acyl carrier protein + CO2 in the cytosol. 3-oxoacyl-[acyl-carrier-protein] synthase (n-C8:0) (EC 2.3.1.86), encoded by fabF [WP_025071796_1] or BN35_RS11960 [WP_025072983_1].
- 3-Oxooctanoyl-[acyl-carrier protein] + H+ + NADPH <=> (R)-3-Hydroxyoctanoyl-[acyl-carrier protein] + NADP+ in the cytosol. 3-oxoacyl-[acyl-carrier-protein] reductase (n-C8:0) (EC 2.3.1.86), encoded by fabG [WP_025072275_1].
- (R)-3-Hydroxyoctanoyl-[acyl-carrier protein] => H2O + Trans-Oct-2-enoyl-[acyl-carrier protein] in the cytosol. 3-hydroxyacyl-[acyl-carrier-protein] dehydratase (n-C8:0) (EC 4.2.1.59), no gene assigned.
- H+ + NADH + Trans-Oct-2-enoyl-[acyl-carrier protein] => NAD+ + Octanoyl-ACP (n-C8:0ACP) in the cytosol. Enoyl-[acyl-carrier-protein] reductase (NADH) (n-C8:0) (EC 2.3.1.-), encoded by BN35_RS02600 [WP_025072156_1].
- H+ + Malonyl-[acyl-carrier protein] + Octanoyl-ACP (n-C8:0ACP) => 3-Oxodecanoyl-[acyl-carrier protein] + Acyl carrier protein + CO2 in the cytosol. 3-oxoacyl-[acyl-carrier-protein] synthase (n-C10:0) (EC 2.3.1.86), encoded by fabF [WP_025071796_1] or BN35_RS11960 [WP_025072983_1].
- 3-Oxodecanoyl-[acyl-carrier protein] + H+ + NADPH <=> (R)-3-Hydroxydecanoyl-[acyl-carrier protein] + NADP+ in the cytosol. 3-oxoacyl-[acyl-carrier-protein] reductase (n-C10:0) (EC 2.3.1.86), encoded by fabG [WP_025072275_1].
- (R)-3-Hydroxydecanoyl-[acyl-carrier protein] => H2O + Trans-Dec-2-enoyl-[acyl-carrier protein] in the cytosol. 3-hydroxyacyl-[acyl-carrier-protein] dehydratase (n-C10:0) (EC 4.2.1.59), no gene assigned.
- H+ + NADH + Trans-Dec-2-enoyl-[acyl-carrier protein] => Decanoyl-ACP (n-C10:0ACP) + NAD+ in the cytosol. Enoyl-[acyl-carrier-protein] reductase (NADH) (n-C10:0) (EC 2.3.1.-), encoded by BN35_RS02600 [WP_025072156_1].
- Decanoyl-ACP (n-C10:0ACP) + H+ + Malonyl-[acyl-carrier protein] => 3-Oxododecanoyl-[acyl-carrier protein] + Acyl carrier protein + CO2 in the cytosol. 3-oxoacyl-[acyl-carrier-protein] synthase (n-C12:0) (EC 2.3.1.86), encoded by fabF [WP_025071796_1] or BN35_RS11960 [WP_025072983_1].
- 3-Oxododecanoyl-[acyl-carrier protein] + H+ + NADPH <=> (R)-3-Hydroxydodecanoyl-[acyl-carrier protein] + NADP+ in the cytosol. 3-oxoacyl-[acyl-carrier-protein] reductase (n-C12:0) (EC 2.3.1.86), encoded by fabG [WP_025072275_1].
- (R)-3-Hydroxydodecanoyl-[acyl-carrier protein] => H2O + Trans-Dodec-2-enoyl-[acyl-carrier protein] in the cytosol. 3-hydroxyacyl-[acyl-carrier-protein] dehydratase (n-C12:0) (EC 4.2.1.59), no gene assigned.
- H+ + NADH + Trans-Dodec-2-enoyl-[acyl-carrier protein] => Dodecanoyl-ACP (n-C12:0ACP) + NAD+ in the cytosol. Enoyl-[acyl-carrier-protein] reductase (NADH) (n-C12:0) (EC 2.3.1.-), encoded by BN35_RS02600 [WP_025072156_1].
- Dodecanoyl-ACP (n-C12:0ACP) + H+ + Malonyl-[acyl-carrier protein] => 3-Oxotetradecanoyl-[acyl-carrier protein] + Acyl carrier protein + CO2 in the cytosol. 3-oxoacyl-[acyl-carrier-protein] synthase (n-C14:0) (EC 2.3.1.86), encoded by fabF [WP_025071796_1] or BN35_RS11960 [WP_025072983_1].
- 3-Oxotetradecanoyl-[acyl-carrier protein] + H+ + NADPH <=> (R)-3-Hydroxytetradecanoyl-[acyl-carrier protein] + NADP+ in the cytosol. 3-oxoacyl-[acyl-carrier-protein] reductase (n-C14:0) (EC 2.3.1.86), encoded by fabG [WP_025072275_1].
- (R)-3-Hydroxytetradecanoyl-[acyl-carrier protein] => H2O + Trans-Tetradec-2-enoyl-[acyl-carrier protein] in the cytosol. 3-hydroxyacyl-[acyl-carrier-protein] dehydratase (n-C14:0) (EC 4.2.1.59), no gene assigned.
- H+ + NADH + Trans-Tetradec-2-enoyl-[acyl-carrier protein] => Myristoyl-ACP (n-C14:0ACP) + NAD+ in the cytosol. Enoyl-[acyl-carrier-protein] reductase (NADH) (n-C14:0) (EC 2.3.1.-), encoded by BN35_RS02600 [WP_025072156_1].
- H+ + Malonyl-[acyl-carrier protein] + Myristoyl-ACP (n-C14:0ACP) => 3-Oxohexadecanoyl-[acyl-carrier protein] + Acyl carrier protein + CO2 in the cytosol. 3-oxoacyl-[acyl-carrier-protein] synthase (n-C16:0) (EC 2.3.1.86), encoded by fabF [WP_025071796_1] or BN35_RS11960 [WP_025072983_1].
- 3-Oxohexadecanoyl-[acyl-carrier protein] + H+ + NADPH <=> R-3-hydroxypalmitoyl-[acyl-carrier protein] + NADP+ in the cytosol. 3-oxoacyl-[acyl-carrier-protein] reductase (n-C16:0) (EC 2.3.1.86), encoded by fabG [WP_025072275_1].
- R-3-hydroxypalmitoyl-[acyl-carrier protein] => H2O + Trans-Hexadec-2-enoyl-[acyl-carrier protein] in the cytosol. 3-hydroxyacyl-[acyl-carrier-protein] dehydratase (n-C16:0) (EC 4.2.1.59), no gene assigned.
- H+ + NADH + Trans-Hexadec-2-enoyl-[acyl-carrier protein] => NAD+ + Palmitoyl-ACP (n-C16:0ACP) in the cytosol. Enoyl-[acyl-carrier-protein] reductase (NADH) (n-C16:0) (EC 1.3.1.9), encoded by BN35_RS02600 [WP_025072156_1].
- H+ + Malonyl-[acyl-carrier protein] + Palmitoyl-ACP (n-C16:0ACP) => 3-Oxooctadecanoyl-[acyl-carrier protein] + Acyl carrier protein + CO2 in the cytosol. 3-oxoacyl-[acyl-carrier-protein] synthase (n-C18:0) (EC 2.3.1.41), encoded by fabF [WP_025071796_1] or BN35_RS11960 [WP_025072983_1].
- 3-Oxooctadecanoyl-[acyl-carrier protein] + H+ + NADPH <=> (R)-3-Hydroxyoctadecanoyl-[acyl-carrier protein] + NADP+ in the cytosol. 3-oxoacyl-[acyl-carrier-protein] reductase (n-C18:0) (EC 1.1.1.100), encoded by fabG [WP_025072275_1].
- (R)-3-Hydroxyoctadecanoyl-[acyl-carrier protein] => H2O + Trans-octadec-2-enoyl-[acyl-carrier protein] in the cytosol. 3-hydroxyacyl-[acyl-carrier-protein] dehydratase (n-C18:0) (EC 4.2.1.61), no gene assigned.
- H+ + NADH + Trans-octadec-2-enoyl-[acyl-carrier protein] => NAD+ + Octadecanoyl-ACP (n-C18:0ACP) in the cytosol. Enoyl-[acyl-carrier-protein] reductase (NADH) (n-C18:0) (EC 1.3.1.9), encoded by BN35_RS02600 [WP_025072156_1].
- H+ + NADPH + Trans-octadec-2-enoyl-[acyl-carrier protein] => NADP+ + Octadecanoyl-ACP (n-C18:0ACP) in the cytosol. Enoyl-[acyl-carrier-protein] reductase (NADPH) (n-C18:0) (EC 1.3.1.10), encoded by BN35_RS02600 [WP_025072156_1].
- Acyl carrier protein + ATP + Tetradecanoate (n-C14:0) => AMP + Myristoyl-ACP (n-C14:0ACP) + Diphosphate in the cytosol. Acyl-[acyl-carrier-protein] synthetase (n-C14:0) (EC 6.2.1.20), encoded by BN35_RS00805 [WP_044071100_1].
- Acyl carrier protein + ATP + Tetradecenoate (n-C14:1) => AMP + Diphosphate + Cis-tetradec-7-enoyl-[acyl-carrier protein] (n-C14:1) in the cytosol. Acyl-[acyl-carrier-protein] synthetase  (n-C14:1) (EC 6.2.1.20), encoded by BN35_RS00805 [WP_044071100_1].
- H+ + Malonyl-[acyl-carrier protein] + Cis-tetradec-7-enoyl-[acyl-carrier protein] (n-C14:1) => 3-oxo-cis-palm-9-eoyl-[acyl-carrier protein] + Acyl carrier protein + CO2 in the cytosol. 3-oxoacyl-[acyl-carrier-protein] synthase (n-C16:1) (EC 2.3.1.41), encoded by fabF [WP_025071796_1] or BN35_RS11960 [WP_025072983_1].
- 3-oxo-cis-palm-9-eoyl-[acyl-carrier protein] + H+ + NADPH => (R)-3-hydroxy-cis-palm-9-eoyl-[acyl-carrier protein] + NADP+ in the cytosol. 3-oxoacyl-[acyl-carrier-protein] reductase (n-C16:1) (EC 1.1.1.100), encoded by fabG [WP_025072275_1].
- (R)-3-hydroxy-cis-palm-9-eoyl-[acyl-carrier protein] => H2O + Trans-3-cis-9-palmitoleoyl-[acyl-carrier protein] in the cytosol. 3-hydroxyacyl-[acyl-carrier-protein] dehydratase (n-C16:1) (EC 4.2.1.61), no gene assigned.
- H+ + NADH + Trans-3-cis-9-palmitoleoyl-[acyl-carrier protein] => Cis-hexadec-9-enoyl-[acyl-carrier protein] (n-C16:1) + NAD+ in the cytosol. Enoyl-[acyl-carrier-protein] reductase (NADH) (n-C16:1) (EC 1.3.1.9), encoded by BN35_RS02600 [WP_025072156_1].
- H+ + Cis-hexadec-9-enoyl-[acyl-carrier protein] (n-C16:1) + Malonyl-[acyl-carrier protein] => 3-oxo-cis-vacc-11-enoyl-[acyl-carrier protein] + Acyl carrier protein + CO2 in the cytosol. 3-oxoacyl-[acyl-carrier-protein] synthase (n-C18:1) (EC 2.3.1.179), encoded by fabF [WP_025071796_1] or BN35_RS11960 [WP_025072983_1].
- 3-oxo-cis-vacc-11-enoyl-[acyl-carrier protein] + H+ + NADPH => (R)-3-hydroxy-cis-vacc-11-enoyl-[acyl-carrier protein] + NADP+ in the cytosol. 3-oxoacyl-[acyl-carrier-protein] reductase (n-C18:1) (EC 1.1.1.100), encoded by fabG [WP_025072275_1].
- (R)-3-hydroxy-cis-vacc-11-enoyl-[acyl-carrier protein] => H2O + Trans-3-cis-11-vacceoyl-[acyl-carrier protein] in the cytosol. 3-hydroxyacyl-[acyl-carrier-protein] dehydratase (n-C18:1) (EC 4.2.1.61), no gene assigned.
- H+ + NADH + Trans-3-cis-11-vacceoyl-[acyl-carrier protein] => NAD+ + Cis-octadec-11-enoyl-[acyl-carrier protein] (n-C18:1) in the cytosol. Enoyl-[acyl-carrier-protein] reductase (NADH) (n-C18:1) (EC 1.3.1.9), encoded by BN35_RS02600 [WP_025072156_1].
- H+ + NADPH + Trans-3-cis-11-vacceoyl-[acyl-carrier protein] => NADP+ + Cis-octadec-11-enoyl-[acyl-carrier protein] (n-C18:1) in the cytosol. Enoyl-[acyl-carrier-protein] reductase (NADPH) (n-C18:1) (EC 1.3.1.10), encoded by BN35_RS02600 [WP_025072156_1].
- Acyl carrier protein + ATP + Hexadecanoate (n-C16:0) => AMP + Palmitoyl-ACP (n-C16:0ACP) + Diphosphate in the cytosol. Acyl-[acyl-carrier-protein] synthetase  (n-C16:0) (EC 6.2.1.20), encoded by BN35_RS00805 [WP_044071100_1].
- Acyl carrier protein + ATP + Hexadecenoate (n-C16:1) => AMP + Cis-hexadec-9-enoyl-[acyl-carrier protein] (n-C16:1) + Diphosphate in the cytosol. Acyl-[acyl-carrier-protein] synthetase  (n-C16:1), encoded by BN35_RS00805 [WP_044071100_1].
- Acyl carrier protein + ATP + Octadecenoate (n-C18:1) => AMP + Cis-octadec-11-enoyl-[acyl-carrier protein] (n-C18:1) + Diphosphate in the cytosol. Acyl-[acyl-carrier-protein] synthetase  (n-C18:1), encoded by BN35_RS00805 [WP_044071100_1].
- Acyl carrier protein + ATP + Octadecanoate (n-C18:0) => AMP + Octadecanoyl-ACP (n-C18:0ACP) + Diphosphate in the cytosol. Acyl-[acyl-carrier-protein] synthetase  (n-C18:0) (EC 6.2.1.20), encoded by BN35_RS00805 [WP_044071100_1].
- Acyl carrier protein + ATP + Dodecanoate (n-C12:0) => AMP + Dodecanoyl-ACP (n-C12:0ACP) + Diphosphate in the cytosol. Acyl-[acyl-carrier-protein] synthetase  (n-C12:0) (EC 6.2.1.), encoded by BN35_RS00805 [WP_044071100_1].
- Acyl carrier protein + ATP + Decanoate (n-C10:0) => AMP + Decanoyl-ACP (n-C10:0ACP) + Diphosphate in the cytosol. Acyl-[acyl-carrier-protein] synthetase  (n-C10:0) (EC 6.2.1.20), encoded by BN35_RS00805 [WP_044071100_1].
- Acyl carrier protein + ATP + Octanoate (n-C8:0) => AMP + Octanoyl-ACP (n-C8:0ACP) + Diphosphate in the cytosol. Acyl-[acyl-carrier-protein] synthetase  (n-C8:0) (EC 6.2.1.), encoded by BN35_RS00805 [WP_044071100_1].
- H+ + NADPH + Trans-3-cis-9-palmitoleoyl-[acyl-carrier protein] => Cis-hexadec-9-enoyl-[acyl-carrier protein] (n-C16:1) + NADP+ in the cytosol. Enoyl-[acyl-carrier-protein] reductase (NADPH) (n-C16:1) (EC 1.3.1.10), encoded by BN35_RS02600 [WP_025072156_1].
- H+ + NADPH + Trans-Hexadec-2-enoyl-[acyl-carrier protein] => NADP+ + Palmitoyl-ACP (n-C16:0ACP) in the cytosol. Enoyl-[acyl-carrier-protein] reductase (NADPH) (n-C16:0) (EC 1.3.1.10), encoded by BN35_RS02600 [WP_025072156_1].
- H+ + NADPH + Trans-Tetradec-2-enoyl-[acyl-carrier protein] => Myristoyl-ACP (n-C14:0ACP) + NADP+ in the cytosol. Enoyl-[acyl-carrier-protein] reductase (NADPH) (n-C14:0) (EC 2.3.1.86), encoded by BN35_RS02600 [WP_025072156_1].
- H+ + NADPH + Trans-Dodec-2-enoyl-[acyl-carrier protein] => Dodecanoyl-ACP (n-C12:0ACP) + NADP+ in the cytosol. Enoyl-[acyl-carrier-protein] reductase (NADPH) (n-C12:0) (EC 2.3.1.86), encoded by BN35_RS02600 [WP_025072156_1].
- H+ + NADPH + Trans-Dec-2-enoyl-[acyl-carrier protein] => Decanoyl-ACP (n-C10:0ACP) + NADP+ in the cytosol. Enoyl-[acyl-carrier-protein] reductase (NADPH) (n-C10:0) (EC 2.3.1.86), encoded by BN35_RS02600 [WP_025072156_1].
- Trans-Dec-2-enoyl-[acyl-carrier protein] <=> Cis-dec-3-enoyl-[acyl-carrier protein] (n-C10:1) in the cytosol. Trans-2-decenoyl-ACP isomerase, no gene assigned.
- Cis-dec-3-enoyl-[acyl-carrier protein] (n-C10:1) + H+ + Malonyl-[acyl-carrier protein] => 3-oxo-cis-dodec-5-enoyl-[acyl-carrier protein] + Acyl carrier protein + CO2 in the cytosol. 3-oxoacyl-[acyl-carrier-protein] synthase (n-C12:1) (EC 2.3.1.41), encoded by fabF [WP_025071796_1] or BN35_RS11960 [WP_025072983_1].
- 3-oxo-cis-dodec-5-enoyl-[acyl-carrier protein] + H+ + NADPH => (R)-3-hydroxy-cis-dodec-5-enoyl-[acyl-carrier protein] + NADP+ in the cytosol. 3-oxoacyl-[acyl-carrier-protein] reductase (n-C12:1) (EC 1.1.1.100), encoded by fabG [WP_025072275_1].
- (R)-3-hydroxy-cis-dodec-5-enoyl-[acyl-carrier protein] => H2O + Trans-3-cis-5-dodecenoyl-[acyl-carrier protein] in the cytosol. 3-hydroxyacyl-[acyl-carrier-protein] dehydratase (n-C12:1) (EC 4.2.1.61), no gene assigned.
- H+ + NADH + Trans-3-cis-5-dodecenoyl-[acyl-carrier protein] => Cis-dodec-5-enoyl-[acyl-carrier protein] (n-C12:1) + NAD+ in the cytosol. Enoyl-[acyl-carrier-protein] reductase (NADH) (n-C12:1) (EC 1.3.1.9), encoded by BN35_RS02600 [WP_025072156_1].
- Cis-dodec-5-enoyl-[acyl-carrier protein] (n-C12:1) + H+ + Malonyl-[acyl-carrier protein] => 3-oxo-cis-myristol-7-eoyl-[acyl-carrier protein] + Acyl carrier protein + CO2 in the cytosol. 3-oxoacyl-[acyl-carrier-protein] synthase (n-C14:1) (EC 2.3.1.41), encoded by fabF [WP_025071796_1] or BN35_RS11960 [WP_025072983_1].
- 3-oxo-cis-myristol-7-eoyl-[acyl-carrier protein] + H+ + NADPH => (R)-3-hydroxy-cis-myristol-7-eoyl-[acyl-carrier protein] + NADP+ in the cytosol. 3-oxoacyl-[acyl-carrier-protein] reductase (n-C14:1) (EC 1.1.1.100), encoded by fabG [WP_025072275_1].
- (R)-3-hydroxy-cis-myristol-7-eoyl-[acyl-carrier protein] => H2O + Trans-3-cis-7-myristoleoyl-[acyl-carrier protein] in the cytosol. 3-hydroxyacyl-[acyl-carrier-protein] dehydratase (n-C14:1) (EC 4.2.1.61), no gene assigned.
- H+ + NADH + Trans-3-cis-7-myristoleoyl-[acyl-carrier protein] => NAD+ + Cis-tetradec-7-enoyl-[acyl-carrier protein] (n-C14:1) in the cytosol. Enoyl-[acyl-carrier-protein] reductase (NADH) (n-C14:1) (EC 1.3.1.9), encoded by BN35_RS02600 [WP_025072156_1].
- H+ + NADPH + Trans-3-cis-7-myristoleoyl-[acyl-carrier protein] => NADP+ + Cis-tetradec-7-enoyl-[acyl-carrier protein] (n-C14:1) in the cytosol. Enoyl-[acyl-carrier-protein] reductase (NADPH) (n-C14:1) (EC 1.3.1.10), encoded by BN35_RS02600 [WP_025072156_1].
- H+ + NADPH + Trans-3-cis-5-dodecenoyl-[acyl-carrier protein] => Cis-dodec-5-enoyl-[acyl-carrier protein] (n-C12:1) + NADP+ in the cytosol. Enoyl-[acyl-carrier-protein] reductase (NADPH) (n-C12:1) (EC 1.3.1.10), encoded by BN35_RS02600 [WP_025072156_1].
- H+ + NADPH + Trans-Oct-2-enoyl-[acyl-carrier protein] => NADP+ + Octanoyl-ACP (n-C8:0ACP) in the cytosol. Enoyl-[acyl-carrier-protein] reductase (NADPH) (n-C8:0) (EC 2.3.1.86), encoded by BN35_RS02600 [WP_025072156_1].
- H+ + NADPH + Trans-Hex-2-enoyl-[acyl-carrier protein] => Hexanoyl-ACP (n-C6:0ACP) + NADP+ in the cytosol. Enoyl-[acyl-carrier-protein] reductase (NADPH) (n-C6:0) (EC 2.3.1.86), encoded by BN35_RS02600 [WP_025072156_1].
- But-2-enoyl-[acyl-carrier protein] + H+ + NADPH => Butyryl-ACP (n-C4:0ACP) + NADP+ in the cytosol. Enoyl-[acyl-carrier-protein] reductase (NADPH) (n-C4:0) (EC 2.3.1.86), encoded by BN35_RS02600 [WP_025072156_1].
- 2 D-Alanine + ATP <=> ADP + D-Alanyl-D-alanine + H+ + Phosphate in the cytosol. D-alanine-D-alanine ligase (reversible) (EC 6.3.2.4), encoded by BN35_RS10870 [WP_025072653_1].
- D-Alanyl-D-alanine + ATP + UDP-N-acetylmuramoyl-L-alanyl-D-gamma-glutamyl-meso-2,6-diaminopimelate => ADP + H+ + Phosphate + UDP-N-acetylmuramoyl-L-alanyl-D-glutamyl-meso-2,6-diaminopimeloyl-D-alanyl-D-alanine in the cytosol. UDP-N-acetylmuramoyl-L-alanyl-D-glutamyl-meso-2,6-diaminopimeloyl-D-alanyl-D-alanine synthetase (EC 6.3.2.10), encoded by BN35_RS06765 [WP_025072737_1].
- Undecaprenyl phosphate + UDP-N-acetylmuramoyl-L-alanyl-D-glutamyl-meso-2,6-diaminopimeloyl-D-alanyl-D-alanine => Undecaprenyl-diphospho-N-acetylmuramoyl-L-alanyl-D-glutamyl-meso-2,6-diaminopimeloyl-D-alanyl-D-alanine + UMP in the cytosol. Phospho-N-acetylmuramoyl-pentapeptide-transferase (meso-2,6-diaminopimelate) (EC 2.7.8.13), encoded by BN35_RS06585 [WP_008123857_1].
- UDP-N-acetyl-D-glucosamine + Undecaprenyl-diphospho-N-acetylmuramoyl-L-alanyl-D-glutamyl-meso-2,6-diaminopimeloyl-D-alanyl-D-alanine => H+ + Undecaprenyl-diphospho-N-acetylmuramoyl-(N-acetylglucosamine)-L-ala-D-glu-meso-2,6-diaminopimeloyl-D-ala-D-ala + UDP in the cytosol. UDP-N-acetylglucosamine-N-acetylmuramyl-(pentapeptide)pyrophosphoryl-undecaprenol N-acetylglucosamine transferase (EC 2.4.1.227), encoded by murG [WP_025071878_1].
- Undecaprenyl-diphospho-N-acetylmuramoyl-(N-acetylglucosamine)-L-ala-D-glu-meso-2,6-diaminopimeloyl-D-ala-D-ala [cytosol] <=> Undecaprenyl-diphospho-N-acetylmuramoyl-(N-acetylglucosamine)-L-ala-D-glu-meso-2,6-diaminopimeloyl-D-ala-D-ala [extracellular space]. PBP substrate translocator, no gene assigned.
- ATP [cytosol] + CoA [cytosol] + Decanoate (n-C10:0) [periplasm] + H+ [periplasm] => AMP [cytosol] + Decanoyl-CoA (n-C10:0CoA) [cytosol] + H+ [cytosol] + Diphosphate [cytosol]. Fatty-acid-CoA ligase (decanoate transport via vectoral Co-A coupling), encoded by BN35_RS00805 [WP_044071100_1].
- Decanoyl-CoA (n-C10:0CoA) + H2O => CoA + Decanoate (n-C10:0) + H+ in the cytosol. Fatty-acid-CoA thioesterase (decanoate) (EC 3.1.2.2), no gene assigned.
- ATP [cytosol] + CoA [cytosol] + Dodecanoate (n-C12:0) [periplasm] + H+ [periplasm] => AMP [cytosol] + Dodecanoyl-CoA (n-C12:0CoA) [cytosol] + H+ [cytosol] + Diphosphate [cytosol]. Fatty-acid-CoA ligase (dodecanoate transport via vectoral Co-A coupling), encoded by BN35_RS00805 [WP_044071100_1].
- ATP [cytosol] + CoA [cytosol] + H+ [periplasm] + Tetradecanoate (n-C14:0) [periplasm] => AMP [cytosol] + H+ [cytosol] + Diphosphate [cytosol] + Tetradecanoyl-CoA (n-C14:0CoA) [cytosol]. Fatty-acid-CoA ligase (tetradecanoate transport via vectoral Co-A coupling), encoded by BN35_RS00805 [WP_044071100_1].
- H2O + Tetradecanoyl-CoA (n-C14:0CoA) => CoA + H+ + Tetradecanoate (n-C14:0) in the cytosol. Fatty-acid-CoA thioesterase (tetradecanoate) (EC 3.1.2.2), no gene assigned.
- ATP [cytosol] + CoA [cytosol] + H+ [periplasm] + Tetradecenoate (n-C14:1) [periplasm] => AMP [cytosol] + H+ [cytosol] + Diphosphate [cytosol] + Tetradecenoyl-CoA (n-C14:1CoA) [cytosol]. Fatty-acid-CoA ligase (tetradecenoate transport via vectoral Co-A coupling), encoded by BN35_RS00805 [WP_044071100_1].
- H2O + Tetradecenoyl-CoA (n-C14:1CoA) => CoA + H+ + Tetradecenoate (n-C14:1) in the cytosol. Fatty-acid-CoA thioesterase (tetradecenoate), no gene assigned.
- ATP [cytosol] + CoA [cytosol] + H+ [periplasm] + Hexadecanoate (n-C16:0) [periplasm] => AMP [cytosol] + H+ [cytosol] + Palmitoyl-CoA (n-C16:0CoA) [cytosol] + Diphosphate [cytosol]. Fatty-acid-CoA ligase (hexadecanoate transport via vectoral Co-A coupling), encoded by BN35_RS00805 [WP_044071100_1].
- H2O + Palmitoyl-CoA (n-C16:0CoA) => CoA + H+ + Hexadecanoate (n-C16:0) in the cytosol. Fatty-acid-CoA thioesterase (hexadecanoate) (EC 3.1.2.22), no gene assigned.
- ATP [cytosol] + CoA [cytosol] + H+ [periplasm] + Hexadecenoate (n-C16:1) [periplasm] => AMP [cytosol] + H+ [cytosol] + Hexadecenoyl-CoA (n-C16:1CoA) [cytosol] + Diphosphate [cytosol]. Fatty-acid-CoA ligase (hexadecenoate transport via vectoral Co-A coupling), encoded by BN35_RS00805 [WP_044071100_1].
- H2O + Hexadecenoyl-CoA (n-C16:1CoA) => CoA + H+ + Hexadecenoate (n-C16:1) in the cytosol. Fatty-acid-CoA thioesterase (hexadecenoate), no gene assigned.
- ATP [cytosol] + CoA [cytosol] + H+ [periplasm] + Octadecanoate (n-C18:0) [periplasm] => AMP [cytosol] + H+ [cytosol] + Diphosphate [cytosol] + Stearoyl-CoA (n-C18:0CoA) [cytosol]. Fatty-acid-CoA ligase (octadecanoate transport via vectoral Co-A coupling), encoded by BN35_RS00805 [WP_044071100_1].
- H2O + Stearoyl-CoA (n-C18:0CoA) => CoA + H+ + Octadecanoate (n-C18:0) in the cytosol. Fatty-acid-CoA thioesterase (octadecanoate) (EC 3.1.2.2), no gene assigned.
- ATP [cytosol] + CoA [cytosol] + H+ [periplasm] + Octadecenoate (n-C18:1) [periplasm] => AMP [cytosol] + H+ [cytosol] + Octadecenoyl-CoA (n-C18:1CoA) [cytosol] + Diphosphate [cytosol]. Fatty-acid-CoA ligase (octadecenoate transport via vectoral Co-A coupling), encoded by BN35_RS00805 [WP_044071100_1].
- H2O + Octadecenoyl-CoA (n-C18:1CoA) => CoA + H+ + Octadecenoate (n-C18:1) in the cytosol. Fatty-acid-CoA thioesterase (octadecenoate), no gene assigned.
- ATP [cytosol] + CoA [cytosol] + H+ [periplasm] + Hexanoate (n-C6:0) [periplasm] => AMP [cytosol] + H+ [cytosol] + Hexanoyl-CoA (n-C6:0CoA) [cytosol] + Diphosphate [cytosol]. Fatty-acid-CoA ligase (hexanoate transport via vectoral Co-A coupling), encoded by BN35_RS00805 [WP_044071100_1].
- H2O + Hexanoyl-CoA (n-C6:0CoA) => CoA + H+ + Hexanoate (n-C6:0) in the cytosol. Fatty-acid-CoA thioesterase (hexanoate), no gene assigned.
- ATP [cytosol] + CoA [cytosol] + H+ [periplasm] + Octanoate (n-C8:0) [periplasm] => AMP [cytosol] + H+ [cytosol] + Octanoyl-CoA (n-C8:0CoA) [cytosol] + Diphosphate [cytosol]. Fatty-acid-CoA ligase (octanoate transport via vectoral Co-A coupling), encoded by BN35_RS00805 [WP_044071100_1].
- H2O + Octanoyl-CoA (n-C8:0CoA) => CoA + H+ + Octanoate (n-C8:0) in the cytosol. Fatty-acid-CoA thioesterase (octanoate), no gene assigned.
- CTP + D-Glucose 1-phosphate + H+ <=> Diphosphate + CDP-glucose in the cytosol. Alpha-D-glucose cytidylyltransferase (EC 2.7.7.33), no gene assigned.
- CDP-glucose => H2O + CDP-4-dehydro-6-deoxy-D-glucose in the cytosol. CDP glucose 4 6 dehydratase (EC 4.2.1.45), no gene assigned.
- H+ + NADH + CDP-4-dehydro-6-deoxy-D-glucose => H2O + NAD+ + CDP-4-dehydro-3-6-dideoxy-D-glucose in the cytosol. CDP 4 dehydro 6 deoxyglucose reductase, no gene assigned.
- H+ + NADH + CDP-4-dehydro-3-6-dideoxy-D-glucose => NAD+ + CDP-abequose in the cytosol. CDP abequose synthase, no gene assigned.
- DTTP + D-Glucose 1-phosphate + H+ => DTDPglucose + Diphosphate in the cytosol. Glucose-1-phosphate thymidylyltransferase (EC 2.7.7.24), encoded by rfbA [WP_028900788_1].
- DTDPglucose => DTDP-4-dehydro-6-deoxy-D-glucose + H2O in the cytosol. DTDPglucose 4,6-dehydratase (EC 4.2.1.46), encoded by BN35_RS06415 [WP_025072069_1] or rfbB [WP_028901238_1].
- DTDP-4-dehydro-6-deoxy-D-glucose => DTDP-4-dehydro-6-deoxy-L-mannose in the cytosol. DTDP-4-dehydrorhamnose 3,5-epimerase (EC 5.1.3.13), encoded by rfbC [WP_028900723_1].
- DTDP-4-dehydro-6-deoxy-L-mannose + H+ + NADPH => DTDP-L-rhamnose + NADP+ in the cytosol. DTDP-4-dehydrorhamnose reductase (EC 1.1.1.133), encoded by rfbD [WP_025071610_1].
- D-Glutamate <=> L-Glutamate in the cytosol. Glutamate racemase (EC 5.1.1.3), encoded by murI [WP_028901065_1].
- GDP + H+ + D-Mannose 1-phosphate => GDP-D-mannose + Phosphate in the cytosol. Mannose-1-phosphate guanylyltransferase (GDP) (EC 2.7.7.22), encoded by BN35_RS05435 [WP_025072041_1] or BN35_RS01825 [WP_028900882_1].
- Acetyl-CoA + Undecaprenyl diphosphate galactose-rhamnose-mannose-abequose => CoA + Undecaprenyl diphosphate galactose-rhamnose-mannose-abequose-acetyl in the cytosol. O-antigen Acetyl-Transferase, no gene assigned.
- N-Acetyl-D-glucosamine 1-phosphate + H+ + UTP => Diphosphate + UDP-N-acetyl-D-glucosamine in the cytosol. UDP-N-acetylglucosamine diphosphorylase (EC 2.7.7.23), no gene assigned.
- Phosphoenolpyruvate + UDP-N-acetyl-D-glucosamine => Phosphate + UDP-N-acetyl-3-O-(1-carboxyvinyl)-D-glucosamine in the cytosol. UDP-N-acetylglucosamine 1-carboxyvinyltransferase (EC 2.5.1.7), encoded by murA [WP_025072888_1].
- H+ + NADPH + UDP-N-acetyl-3-O-(1-carboxyvinyl)-D-glucosamine => NADP+ + UDP-N-acetylmuramate in the cytosol. UDP-N-acetylenolpyruvoylglucosamine reductase (EC 1.3.1.98), encoded by murB [WP_025071680_1].
- L-Alanine + ATP + UDP-N-acetylmuramate => ADP + H+ + Phosphate + UDP-N-acetylmuramoyl-L-alanine in the cytosol. UDP-N-acetylmuramoyl-L-alanine synthetase (EC 6.3.2.8), encoded by murC [WP_025071879_1].
- ATP + D-Glutamate + UDP-N-acetylmuramoyl-L-alanine => ADP + H+ + Phosphate + UDP-N-acetylmuramoyl-L-alanyl-D-glutamate in the cytosol. UDP-N-acetylmuramoyl-L-alanyl-D-glutamate synthetase (EC 6.3.2.9), encoded by murD [WP_025071877_1].
- Meso-2,6-Diaminoheptanedioate + ATP + UDP-N-acetylmuramoyl-L-alanyl-D-glutamate => ADP + H+ + Phosphate + UDP-N-acetylmuramoyl-L-alanyl-D-gamma-glutamyl-meso-2,6-diaminopimelate in the cytosol. UDP-N-acetylmuramoyl-L-alanyl-D-glutamyl-meso-2,6-diaminopimelate synthetase (EC 6.3.2.13), encoded by BN35_RS06580 [WP_025071876_1].
- H2O + Undecaprenyl diphosphate => H+ + Phosphate + Undecaprenyl phosphate in the cytosol. Undecaprenyl-diphosphatase, encoded by BN35_RS03310 [WP_025072120_1].
- Undecaprenyl phosphate + Uridine 5''-diphospho-{beta}-4-deoxy-4-amino-L-arabinose => Undecaprenyl phosphate-4-amino-4-deoxy-L-arabinose + UDP in the cytosol. Undecaprenyl phosphate 4-amino-4-deoxy L-arabinose synthase, encoded by BN35_RS00960 [WP_025072345_1].
- H2O + Undecaprenyl diphosphate => H+ + Phosphate + Undecaprenyl phosphate in the extracellular space. Undecaprenyl-diphosphatase (periplasm), encoded by BN35_RS03310 [WP_025072120_1].
- H2O + 2 NAD+ + UDPglucose => 3 H+ + 2 NADH + UDP-D-glucuronate in the cytosol. UDPglucose 6-dehydrogenase (EC 1.1.1.22), encoded by BN35_RS06955 [WP_025072202_1].

Genes: fabG, fabF, BN35_RS11960, BN35_RS00805, BN35_RS10870, BN35_RS02600, rfbA, murI, BN35_RS05435, BN35_RS01825, BN35_RS06585, rfbC, rfbD, BN35_RS06415, rfbB, BN35_RS06580, murA, murG, murD, murC, murB, BN35_RS03310, BN35_RS06955, BN35_RS06765, BN35_RS00960